One subsystem of AGORA 1.03 Eikenella corrodens ATCC 23834, a genome-scale metabolic model of Eikenella corrodens ATCC 23834: 3 reactions and 2 genes.

1. Myo-Inositol 1-Phosphatase, EC 3.1.3.25
   Water + 1D-myo-inositol 1-phosphate(2-) => myo-inositol + hydrogenphosphate  (cytosol)
   Genes: g.2194.peg.177 or g.2194.peg.1226

2. Myo-Inositol 3-Phosphatase, EC 3.1.3.25
   Water + 1D-myo-inositol 3-phosphate(2-) => myo-inositol + hydrogenphosphate  (cytosol)
   Genes: g.2194.peg.1226 or g.2194.peg.177

3. Myo-Inositol 4-Phosphatase, EC 3.1.3.25
   Water + 1D-myo-inositol 4-phosphate(2-) => myo-inositol + hydrogenphosphate  (cytosol)
   Genes: g.2194.peg.1226 or g.2194.peg.177

Genes: g.2194.peg.177, g.2194.peg.1226

Subsystem: Inositol phosphate metabolism